Path2Models BMID000000142525: Glycolysis / Gluconeogenesis
Organism: Listeria monocytogenes ATCC 19117
40 reactions and 56 genes.
The model assigns no subsystems; reactions are grouped by the KEGG pathway of their KEGG reaction, so a group may be only a fragment of its pathway. Arrows are two-way because the pipeline did not curate directions.

1. D-fructose-1,6-bisphosphate D-glyceraldehyde-3-phosphate-lyase (glycerone-phosphate-forming) (MNXR2184_i), EC 4.1.2.13
   D-fructofuranose 1,6-bisphosphate(4-) <-> D-glyceraldehyde 3-phosphate + glycerone phosphate  (intracellular)
   Genes: LMOATCC19117_0386 or LMOATCC19117_2156 or LMOATCC19117_2157 or LMOATCC19117_2565

2. D-glyceraldehyde-3-phosphate:NAD+ oxidoreductase (phosphorylating) (MNXR2549_i), EC 1.2.1.12, 1.2.1.13, 1.2.1.59
   H(+) + NADH(2-) + 3-phosphonato-D-glyceroyl phosphate(4-) <-> D-glyceraldehyde 3-phosphate + NAD(+) + phosphate  (intracellular)
   Genes: LMOATCC19117_2468

3. D-glyceraldehyde-3-phosphate aldose-ketose-isomerase (MNXR5115_i), EC 5.3.1.1
   glycerone phosphate <-> D-glyceraldehyde 3-phosphate  (intracellular)
   Genes: LMOATCC19117_0371 or LMOATCC19117_2466

4. D-glyceraldehyde-3-phosphate:NADP+ oxidoreductase (phosphorylating) (MNXR2550_i), EC 1.2.1.13, 1.2.1.59
   H(+) + 3-phosphonato-D-glyceroyl phosphate(4-) + NADPH <-> NADP(+) + D-glyceraldehyde 3-phosphate + phosphate  (intracellular)
   Genes: LMOATCC19117_2468

5. Ethanol:NADP+ oxidoreductase (MNXR649_i), EC 1.1.1.1, 1.1.1.184, 1.1.1.191, 1.1.1.2, 1.1.1.21, 1.1.1.215, 1.1.1.263, 1.1.1.265, 1.1.1.283, 1.1.1.71, 1.1.1.72, 1.1.1.79, 1.1.1.91
   H(+) + NADPH + acetaldehyde <-> ethanol + NADP(+)  (intracellular)
   Genes: LMOATCC19117_1646

6. ethanol:NAD+ oxidoreductase (MNXR648_i), EC 1.1.1.1, 1.1.1.6, 1.1.1.71, 1.1.1.78
   H(+) + NADH(2-) + acetaldehyde <-> ethanol + NAD(+)  (intracellular)
   Genes: LMOATCC19117_1646

7. ethanol:cytochrome c oxidoreductase (MNXR59803_i), EC 1.1.2.8
   2 H(+) + 2 ferrocytochrome c + acetaldehyde <-> 2 ferricytochrome c + ethanol  (intracellular)
   Genes: LMOATCC19117_1646

8. ethanol:cytochrome c oxidoreductase (MNXR61040_i), EC 1.1.2.7
   2 H(+) + 2 a reduced cytochrome cL + acetaldehyde <-> ethanol + 2 Cytochrome cL  (intracellular)
   Genes: LMOATCC19117_1646

9. (S)-Lactate:NAD+ oxidoreductase (MNXR3215_i), EC 1.1.1.27
   H(+) + NADH(2-) + pyruvate <-> (S)-lactate + NAD(+)  (intracellular)
   Genes: LMOATCC19117_0217 or LMOATCC19117_1543 or LMOATCC19117_1682

10. enzyme N6-(dihydrolipoyl)lysine:NAD+ oxidoreductase (MNXR60456_i), EC 1.8.1.4
   H(+) + NADH(2-) + Enzyme N6-(lipoyl)lysine <-> dihydrolipoylprotein + NAD(+)  (intracellular)
   Genes: LMOATCC19117_1077 or LMOATCC19117_1378 or LMOATCC19117_1379 or LMOATCC19117_1380 or LMOATCC19117_1381 or LMOATCC19117_1074 or LMOATCC19117_1075 or LMOATCC19117_1076

11. acetyl-CoA:enzyme N6-(dihydrolipoyl)lysine S-acetyltransferase (MNXR15075_i), EC 2.3.1.12
   dihydrolipoylprotein + acetyl-CoA(4-) <-> CoA + [Dihydrolipoyllysine-residue acetyltransferase] S-acetyldihydrolipoyllysine  (intracellular)
   Genes: LMOATCC19117_1076 or LMOATCC19117_1074 or LMOATCC19117_1075 or LMOATCC19117_1077 or LMOATCC19117_1378

12. R03270 (MNXR59470_i), EC 1.2.4.1
   H(+) + [Dihydrolipoyllysine-residue acetyltransferase] S-acetyldihydrolipoyllysine + Thiamine diphosphate <-> 2-Hydroxyethyl-ThPP + Enzyme N6-(lipoyl)lysine  (intracellular)
   Genes: LMOATCC19117_1074 or LMOATCC19117_1075 or LMOATCC19117_1076 or LMOATCC19117_1077 or LMOATCC19117_1378

13. pyruvate:thiamin diphosphate acetaldehydetransferase (decarboxylating) (MNXR59103_i), EC 1.2.4.1, 2.2.1.6, 4.1.1.1
   H(+) + H(+) + pyruvate + Thiamine diphosphate <-> CO(2) + 2-Hydroxyethyl-ThPP  (intracellular)
   Genes: LMOATCC19117_1074 or LMOATCC19117_1075 or LMOATCC19117_1996 or LMOATCC19117_1997 or LMOATCC19117_2018 or LMOATCC19117_1076 or LMOATCC19117_1077 or LMOATCC19117_1378

14. pyruvate:ferredoxin 2-oxidoreductase (CoA-acetylating) (MNXR56605_i), EC 1.2.7.-, 1.2.7.1
   H(+) + CO(2) + reduced ferredoxin + acetyl-CoA(4-) <-> CoA + oxidized ferredoxin + pyruvate  (intracellular)
   Genes: LMOATCC19117_1074 or LMOATCC19117_1075 or LMOATCC19117_1076 or LMOATCC19117_1077 or LMOATCC19117_1378 or LMOATCC19117_1415 or LMOATCC19117_1935 or LMOATCC19117_0847

15. ATP:pyruvate 2-O-phosphotransferase (MNXR4545_i), EC 2.7.1.40
   pyruvate + ATP <-> H(+) + ADP + phosphoenolpyruvate  (intracellular)
   Genes: LMOATCC19117_1581 or LMOATCC19117_1947 or LMOATCC19117_0438

16. 2-phospho-D-glycerate hydro-lyase (phosphoenolpyruvate-forming) (MNXR1898_i), EC 4.2.1.11
   H2O + phosphoenolpyruvate <-> 2-phospho-D-glycerate  (intracellular)
   Genes: LMOATCC19117_2464

17. 2-Phospho-D-glycerate 2,3-phosphomutase (MNXR4195_i), EC 5.4.2.1, 5.4.2.4
   3-phospho-D-glycerate <-> 2-phospho-D-glycerate  (intracellular)
   Genes: LMOATCC19117_0284 or LMOATCC19117_0548 or LMOATCC19117_0586 or LMOATCC19117_0587 or LMOATCC19117_0929 or LMOATCC19117_1250 or LMOATCC19117_2230 or LMOATCC19117_2465

18. ATP:D-fructose-6-phosphate 1-phosphotransferase (MNXR39694_i), EC 2.7.1.11
   H(+) + D-fructofuranose 1,6-bisphosphate(4-) + ADP <-> ATP + beta-D-fructofuranose 6-phosphate(2-)  (intracellular)
   Genes: LMOATCC19117_1582 or LMOATCC19117_0848

19. D-Fructose-1,6-bisphosphate 1-phosphohydrolase (MNXR39683_i), EC 3.1.3.11
   H2O + D-fructofuranose 1,6-bisphosphate(4-) <-> beta-D-fructofuranose 6-phosphate(2-) + phosphate  (intracellular)
   Genes: LMOATCC19117_0848 or LMOATCC19117_1582

20. alpha-D-Glucose 6-phosphate ketol-isomerase (MNXR35757_i), EC 5.3.1.9
   beta-D-fructofuranose 6-phosphate(2-) <-> alpha-D-glucose 6-phosphate(2-)  (intracellular)
   Genes: LMOATCC19117_2366

21. Protein-N(pai)-phosphohistidine:sugar N(pai)-phosphotransferase (MNXR15133_i), EC 2.7.1.69
   2 H(+) + alpha-D-glucose 6-phosphate(2-) + Protein histidine <-> D-glucopyranose + Protein N(pi)-phospho-L-histidine  (intracellular)
   Genes: LMOATCC19117_1039

22. Protein-N(pai)-phosphohistidine:sugar N(pai)-phosphotransferase (MNXR15929_i), EC 2.7.1.69
   2 H(+) + arbutin 6-phosphate + Protein histidine <-> hydroquinone O-beta-D-glucopyranoside + Protein N(pi)-phospho-L-histidine  (intracellular)
   Genes: LMOATCC19117_1039

23. Protein-N(pai)-phosphohistidine:sugar N(pai)-phosphotransferase (MNXR59641_i), EC 2.7.1.69
   2 H(+) + salicin-6-phosphate + Protein histidine <-> salicin + Protein N(pi)-phospho-L-histidine  (intracellular)
   Genes: LMOATCC19117_1039

24. alpha-D-Glucose 1-phosphate 1,6-phosphomutase (MNXR34277_i), EC 5.4.2.10, 5.4.2.2, 5.4.2.5, 5.4.2.6, 5.4.2.8
   alpha-D-glucose 6-phosphate(2-) <-> alpha-D-glucose 1-phosphate(2-)  (intracellular)
   Genes: LMOATCC19117_2484

25. alpha-D-Glucose 6-phosphate ketol-isomerase (MNXR6501_i), EC 5.1.3.15, 5.3.1.9
   alpha-D-glucose 6-phosphate(2-) <-> beta-D-glucose 6-phosphate(2-)  (intracellular)
   Genes: LMOATCC19117_2366

26. D-glucose-6-phosphate aldose-ketose-isomerase (MNXR31472_i), EC 5.3.1.9
   beta-D-fructofuranose 6-phosphate(2-) <-> beta-D-glucose 6-phosphate(2-)  (intracellular)
   Genes: LMOATCC19117_2366

27. ATP:beta-D-glucose 6-phosphotransferase (MNXR5673_i), EC 2.7.1.1, 2.7.1.2
   H(+) + beta-D-glucose 6-phosphate(2-) + ADP <-> beta-D-glucose + ATP  (intracellular)
   Genes: LMOATCC19117_1346

28. D-glucose 1-epimerase (MNXR6549_i), EC 5.1.3.3
   beta-D-glucose <-> alpha-D-glucose  (intracellular)
   Genes: LMOATCC19117_2485

29. ATP:alpha-D-glucose 6-phosphotransferase (MNXR14890_i), EC 2.7.1.1, 2.7.1.2
   H(+) + alpha-D-glucose 6-phosphate(2-) + ADP <-> ATP + alpha-D-glucose  (intracellular)
   Genes: LMOATCC19117_1346

30. alpha-D-Glucose 6-phosphate phosphohydrolase (MNXR14892_i), EC 3.1.3.9
   H2O + alpha-D-glucose 6-phosphate(2-) <-> phosphate + alpha-D-glucose  (intracellular)
   Genes: LMOATCC19117_1346

31. Polyphosphate:D-glucose 6-phosphotransferase (MNXR14977_i), EC 2.7.1.63
   an oligophosphate + alpha-D-glucose <-> an oligophosphate + alpha-D-glucose 6-phosphate(2-)  (intracellular)
   Genes: LMOATCC19117_1346

32. Polyphosphate:D-glucose 6-phosphotransferase (MNXR14975_i), EC 2.7.1.63
   beta-D-glucose + an oligophosphate <-> an oligophosphate + beta-D-glucose 6-phosphate(2-)  (intracellular)
   Genes: LMOATCC19117_1346

33. Arbutin 6-phosphate glucohydrolase (MNXR15930_i), EC 3.2.1.86
   H2O + arbutin 6-phosphate <-> hydroquinone + beta-D-glucose 6-phosphate(2-)  (intracellular)
   Genes: LMOATCC19117_0021 or LMOATCC19117_0271 or LMOATCC19117_0288 or LMOATCC19117_0338 or LMOATCC19117_0552 or LMOATCC19117_0566 or LMOATCC19117_0604 or LMOATCC19117_0939 or LMOATCC19117_2774 or LMOATCC19117_2785

34. Salicin 6-phosphate glucohydrolase (MNXR54928_i), EC 3.2.1.86
   H2O + salicin-6-phosphate <-> salicyl alcohol + beta-D-glucose 6-phosphate(2-)  (intracellular)
   Genes: LMOATCC19117_0021 or LMOATCC19117_0271 or LMOATCC19117_0288 or LMOATCC19117_0338 or LMOATCC19117_0552 or LMOATCC19117_0566 or LMOATCC19117_0604 or LMOATCC19117_0939 or LMOATCC19117_2774 or LMOATCC19117_2785

35. ADP:D-glucose 6-phosphotransferase (MNXR18585_i), EC 2.7.1.147
   H(+) + AMP + beta-D-glucose 6-phosphate(2-) <-> beta-D-glucose + ADP  (intracellular)
   Genes: LMOATCC19117_1346

36. ADP:D-glucose 6-phosphotransferase (MNXR18584_i), EC 2.7.1.147
   H(+) + AMP + alpha-D-glucose 6-phosphate(2-) <-> ADP + alpha-D-glucose  (intracellular)
   Genes: LMOATCC19117_1346

37. ADP:D-fructose-6-phosphate 1-phosphotransferase (MNXR39702_i), EC 2.7.1.146
   H(+) + AMP + D-fructofuranose 1,6-bisphosphate(4-) <-> ADP + beta-D-fructofuranose 6-phosphate(2-)  (intracellular)
   Genes: LMOATCC19117_0848 or LMOATCC19117_1582

38. ATP:3-phospho-D-glycerate 1-phosphotransferase (MNXR4189_i), EC 2.7.2.3
   3-phosphonato-D-glyceroyl phosphate(4-) + ADP <-> 3-phospho-D-glycerate + ATP  (intracellular)
   Genes: LMOATCC19117_2467

39. Acetate:CoA ligase (AMP-forming) (MNXR453_i), EC 6.2.1.1
   diphosphate(3-) + AMP + acetyl-CoA(4-) <-> CoA + acetate + ATP  (intracellular)
   Genes: LMOATCC19117_2731

40. Acetate:CoA ligase (ADP-forming) (MNXR9724_i), EC 6.2.1.13
   CoA + acetate + ATP <-> acetyl-CoA(4-) + ADP + phosphate  (intracellular)
   Genes: LMOATCC19117_2731

Genes: LMOATCC19117_0386, LMOATCC19117_2156, LMOATCC19117_2157, LMOATCC19117_2565, LMOATCC19117_1646, LMOATCC19117_1074, LMOATCC19117_1075, LMOATCC19117_1996, LMOATCC19117_1997, LMOATCC19117_2018, LMOATCC19117_1076, LMOATCC19117_1077, LMOATCC19117_1378, LMOATCC19117_0217, LMOATCC19117_1543, LMOATCC19117_1682, LMOATCC19117_1581, LMOATCC19117_1947, LMOATCC19117_0438, LMOATCC19117_2464, LMOATCC19117_0284, LMOATCC19117_0548, LMOATCC19117_0586, LMOATCC19117_0587, LMOATCC19117_0929, LMOATCC19117_1250, LMOATCC19117_2230, LMOATCC19117_2465, LMOATCC19117_2468, LMOATCC19117_0371, LMOATCC19117_2466, LMOATCC19117_1582, LMOATCC19117_0848, LMOATCC19117_1039, LMOATCC19117_2366, LMOATCC19117_2484, LMOATCC19117_1346, LMOATCC19117_2485, LMOATCC19117_1379, LMOATCC19117_1380, LMOATCC19117_1381, LMOATCC19117_2467, LMOATCC19117_0021, LMOATCC19117_0271, LMOATCC19117_0288, LMOATCC19117_0338, LMOATCC19117_0552, LMOATCC19117_0566, LMOATCC19117_0604, LMOATCC19117_0939, LMOATCC19117_2774, LMOATCC19117_2785, LMOATCC19117_2731, LMOATCC19117_1415, LMOATCC19117_1935, LMOATCC19117_0847